AGORA2 Acinetobacter calcoaceticus TG19585: Porphyrin and chlorophyll metabolism
Organism: Acinetobacter calcoaceticus TG19585
3 reactions and 2 genes.

reaction | equation | compartment | EC | gene rule | PMID
MPPP9MMEOR: magnesium-protoporphyrin-IX 13-monomethyl ester,NADPH:oxygen oxidoreductase (hydroxylating) | H+ + Mg-Protoporphyrin IX 13-monomethyl ester + NADPH + O2 → H2O + 13(1)-Hydroxy-Mg-protoporphyrin IX 13-monomethyl ester + NADP+ | cytosol | - | WP_017389122.1 or WP_017389506.1 | -
MPPP9MMEOR2: magnesium-protoporphyrin-IX 13-monomethyl ester,NADPH:oxygen oxidoreductase (hydroxylating) | H+ + 13(1)-Hydroxy-Mg-protoporphyrin IX 13-monomethyl ester + NADPH + O2 → 2 H2O + NADP+ + 13(1)-Oxo-Mg-protoporphyrin IX 13-monomethyl ester | cytosol | - | WP_017389506.1 or WP_017389122.1 | -
MPPP9MMEOR3: magnesium-protoporphyrin-IX 13-monomethyl ester,NADPH:oxygen oxidoreductase (hydroxylating) | H+ + NADPH + O2 + 13(1)-Oxo-Mg-protoporphyrin IX 13-monomethyl ester → Divinylprotochlorophyllide + 2 H2O + NADP+ | cytosol | - | WP_017389506.1 or WP_017389122.1 | -

Genes: WP_017389122.1, WP_017389506.1